E2M01 (sirno/niche_expansion_data): Amino acids and related molecules
Organism: an organism or community that the file does not name
8 reactions and 3 genes.
The model file names no subsystems; reactions are grouped by the subsystem or pathway that their identifiers have in BiGG, VMH, KEGG or MetaCyc, so a group may be only a fragment of its pathway.

1. Imidazolonepropionase (IZPN_1), EC 3.5.2, 3.5.2.7
   H2O + 4-Imidazolone-5-propanoate => N-Formimidoyl-L-glutamate  (cytosol)

2. L methionine R oxide reductase  trdrd (METSR_R1)
   Reduced thioredoxin + L methionine R oxide => H2O + L-Methionine + Oxidized thioredoxin  (cytosol)

3. L methionine S oxide reductase  H2O2 (METSR_S2)
   Hydrogen peroxide + L-Methionine => H2O + L Methionine S oxide  (cytosol)
   Genes: SEED_fig_6666666_289267_peg_1894

4. L methionine S oxide reductase  trdrd (METSR_S1), EC 1.8.4.13, 1.8.4.14
   Reduced thioredoxin + L Methionine S oxide => H2O + L-Methionine + Oxidized thioredoxin  (cytosol)
   Genes: SEED_fig_6666666_289267_peg_1894

5. Ornithine carbamoyltransferase (OCBT_1), EC 2.1.3.3
   Carbamoyl phosphate + L Ornithine <=> L-Citrulline + H+ + Phosphate  (cytosol)
   Genes: SEED_fig_6666666_289267_peg_200

6. Phosphoribosyl AMP cyclohydrolase (PRAMPC_1), EC 3.5.4.19
   H+ + H2O + 1-(5-Phosphoribosyl)-AMP => 1-(5-Phosphoribosyl)-5-[(5-phosphoribosylamino)methylideneamino]imidazole-4-carboxamide  (cytosol)
   Genes: SEED_fig_6666666_289267_peg_95

7. 5 deoxyribos 5 ylhomocysteinase (RHCYS), EC 4.4.1.21
   H2O + S-Ribosyl-L-homocysteine => L-Homocysteine + D-Ribose  (cytosol)

8. Sulfinoalanine decarboxylase (SALADC2), EC 4.1.1.15, 4.1.1.29
   L-Cysteate => CO2 + Taurine  (cytosol)